Metabolic pathways - Anaerolineaceae bacterium oral taxon 439 (part 2 of 4)
KEGG pathway abao01100
Organism: Anaerolineaceae bacterium oral taxon 439 (Prokaryotes > Bacteria > Chloroflexota > unclassified Anaerolineaceae)
Projected from a reference pathway through KEGG orthologs, so not all of it need apply to this organism.

[De novo pyrimidine biosynthesis, glutamine (+ PRPP) => UMP (module M00051, partly present)]
Step 1: L-Glutamine <=> Carbamoyl phosphate. 2 ATP + L-Glutamine + HCO3- + H2O <=> 2 ADP + Orthophosphate + L-Glutamate + Carbamoyl phosphate (R00575, EC 6.3.5.5). Catalysed by carbamoyl-phosphate synthase large subunit: BEQ56_04270.
Step 2: Carbamoyl phosphate <=> N-Carbamoyl-L-aspartate. Carbamoyl phosphate + L-Aspartate <=> Orthophosphate + N-Carbamoyl-L-aspartate (R01397, EC 2.1.3.2). Catalysed by aspartate carbamoyltransferase catalytic subunit: BEQ56_11910; aspartate carbamoyltransferase regulatory subunit: BEQ56_11905.
Step 3: N-Carbamoyl-L-aspartate <=> (S)-Dihydroorotate. (S)-Dihydroorotate + H2O <=> N-Carbamoyl-L-aspartate (R01993, EC 3.5.2.3). Catalysed by dihydroorotase: BEQ56_11900.
Step 4: (S)-Dihydroorotate <=> Orotate. (S)-Dihydroorotate + NAD+ <=> Orotate + H+ + NADH (R01869, EC 1.3.1.14). Catalysed by dihydroorotate dehydrogenase electron transfer subunit: BEQ56_02980; dihydroorotate dehydrogenase (NAD+) catalytic subunit: BEQ56_02975.
Step 5: Orotate + 5-Phospho-alpha-D-ribose 1-diphosphate <=> Orotidine 5'-phosphate. Orotidine 5'-phosphate + Diphosphate <=> Orotate + 5-Phospho-alpha-D-ribose 1-diphosphate (R01870, EC 2.4.2.10). Catalysed by orotate phosphoribosyltransferase: BEQ56_02970.
Step 6: Orotidine 5'-phosphate <=> UMP. Orotidine 5'-phosphate <=> UMP + CO2 (R00965, EC 4.1.1.23). Catalysed by orotidine-5'-phosphate decarboxylase: BEQ56_11895.

[Adenine ribonucleotide degradation, AMP => Urate (module M00958, partly present)]
Step 1: AMP <=> IMP. Reaction R00181. No gene is listed for this step.
Step 2: IMP <=> Inosine. IMP + H2O <=> Inosine + Orthophosphate (R01126, EC 3.1.3.5). Catalysed by 5'/3'-nucleotidase: BEQ56_04395; 5'-nucleotidase / UDP-sugar diphosphatase: BEQ56_11295.
Step 3: From the substrate of step 1: AMP <=> Adenosine. AMP + H2O <=> Adenosine + Orthophosphate (R00183, EC 3.1.3.5). Catalysed by 5'/3'-nucleotidase: BEQ56_04395; 5'-nucleotidase / UDP-sugar diphosphatase: BEQ56_11295.
Step 4: Adenosine <=> Inosine. Adenosine + H2O <=> Inosine + Ammonia (R01560, EC 3.5.4.4). Catalysed by purine-nucleoside/S-methyl-5'-thioadenosine phosphorylase / adenosine deaminase: BEQ56_07800.
Step 5: Inosine <=> Hypoxanthine. Inosine + Orthophosphate <=> Hypoxanthine + alpha-D-Ribose 1-phosphate (R01863, EC 2.4.2.1). Catalysed by purine-nucleoside phosphorylase: BEQ56_05445, BEQ56_06335; purine-nucleoside phosphorylase: BEQ56_10270, BEQ56_10340; purine-nucleoside/S-methyl-5'-thioadenosine phosphorylase / adenosine deaminase: BEQ56_07800.
Step 6: Hypoxanthine <=> Xanthine. Hypoxanthine + NAD+ + H2O <=> Xanthine + NADH + H+ (R01768, EC 1.17.1.4). Catalysed by xanthine dehydrogenase molybdenum-binding subunit: BEQ56_00265; xanthine dehydrogenase FAD-binding subunit: BEQ56_00260.
Step 7: Xanthine <=> Urate. Xanthine + NAD+ + H2O <=> Urate + NADH + H+ (R02103, EC 1.17.1.4). Catalysed by xanthine dehydrogenase molybdenum-binding subunit: BEQ56_00265; xanthine dehydrogenase FAD-binding subunit: BEQ56_00260.

[Shikimate pathway, phosphoenolpyruvate + erythrose-4P => chorismate (module M00022, partly present)]
Step 1: Phosphoenolpyruvate + D-Erythrose 4-phosphate <=> 2-Dehydro-3-deoxy-D-arabino-heptonate 7-phosphate. Phosphoenolpyruvate + D-Erythrose 4-phosphate + H2O <=> 2-Dehydro-3-deoxy-D-arabino-heptonate 7-phosphate + Orthophosphate (R01826, EC 2.5.1.54). Catalysed by 3-deoxy-7-phosphoheptulonate synthase: BEQ56_03470.
Step 2: 2-Dehydro-3-deoxy-D-arabino-heptonate 7-phosphate <=> 3-Dehydroquinate. 2-Dehydro-3-deoxy-D-arabino-heptonate 7-phosphate <=> 3-Dehydroquinate + Orthophosphate (R03083, EC 4.2.3.4). Catalysed by 3-dehydroquinate synthase: BEQ56_03480.
Step 3: 3-Dehydroquinate <=> 3-Dehydroshikimate. 3-Dehydroquinate <=> 3-Dehydroshikimate + H2O (R03084, EC 4.2.1.10). Catalysed by 3-dehydroquinate dehydratase II: BEQ56_03505.
Step 4: 3-Dehydroshikimate <=> Shikimate. Reaction R02413. No gene is listed for this step.
Step 5: Shikimate <=> Shikimate 3-phosphate. Reaction R02412. No gene is listed for this step.
Step 6: Shikimate 3-phosphate <=> 5-O-(1-Carboxyvinyl)-3-phosphoshikimate. Phosphoenolpyruvate + Shikimate 3-phosphate <=> Orthophosphate + 5-O-(1-Carboxyvinyl)-3-phosphoshikimate (R03460, EC 2.5.1.19). Catalysed by 3-phosphoshikimate 1-carboxyvinyltransferase: BEQ56_03485.
Step 7: 5-O-(1-Carboxyvinyl)-3-phosphoshikimate <=> Chorismate. 5-O-(1-Carboxyvinyl)-3-phosphoshikimate <=> Chorismate + Orthophosphate (R01714, EC 4.2.3.5). Catalysed by chorismate synthase: BEQ56_03490.

[C5 isoprenoid biosynthesis, mevalonate pathway (module M00095, partly present)]
Step 1: Acetyl-CoA <=> Acetoacetyl-CoA. 2 Acetyl-CoA <=> CoA + Acetoacetyl-CoA (R00238, EC 2.3.1.9). Catalysed by acetyl-CoA C-acetyltransferase: BEQ56_02385, BEQ56_05250, BEQ56_10120.
Step 2: Acetoacetyl-CoA + Acetyl-CoA <=> (S)-3-Hydroxy-3-methylglutaryl-CoA. (S)-3-Hydroxy-3-methylglutaryl-CoA + CoA <=> Acetyl-CoA + H2O + Acetoacetyl-CoA (R01978, EC 2.3.3.10). Catalysed by hydroxymethylglutaryl-CoA synthase: BEQ56_05255.
Step 3: (S)-3-Hydroxy-3-methylglutaryl-CoA <=> (R)-Mevalonate. Reaction R02082. No gene is listed for this step.
Step 4: (R)-Mevalonate <=> (R)-5-Phosphomevalonate. ATP + (R)-Mevalonate <=> ADP + (R)-5-Phosphomevalonate (R02245, EC 2.7.1.36). Catalysed by mevalonate kinase: BEQ56_06650.
Step 5: (R)-5-Phosphomevalonate <=> (R)-5-Diphosphomevalonate. Reaction R03245. No gene is listed for this step.
Step 6: (R)-5-Diphosphomevalonate <=> Isopentenyl diphosphate. ATP + (R)-5-Diphosphomevalonate <=> ADP + Orthophosphate + Isopentenyl diphosphate + CO2 (R01121, EC 4.1.1.33). Catalysed by diphosphomevalonate decarboxylase: BEQ56_00050.
Step 7: Isopentenyl diphosphate <=> Dimethylallyl diphosphate (R01123, EC 5.3.3.2). Catalysed by isopentenyl-diphosphate Delta-isomerase: BEQ56_09085.

[Arginine biosynthesis, glutamate => acetylcitrulline => arginine (module M00845, partly present)]
Step 1: L-Glutamate <=> N-Acetyl-L-glutamate. Acetyl-CoA + L-Glutamate <=> CoA + N-Acetyl-L-glutamate (R00259, EC 2.3.1.1). Catalysed by N-acetylglutamate synthase: BEQ56_13015.
Step 2: N-Acetyl-L-glutamate <=> N-Acetyl-L-glutamate 5-phosphate. Reaction R02649. No gene is listed for this step.
Step 3: N-Acetyl-L-glutamate 5-phosphate <=> N-Acetyl-L-glutamate 5-semialdehyde. Reaction R03443. No gene is listed for this step.
Step 4: N-Acetyl-L-glutamate 5-semialdehyde <=> N-Acetylornithine. Reaction R02283. No gene is listed for this step.
Step 5: N-Acetylornithine + Carbamoyl phosphate <=> N-Acetyl-L-citrulline. Carbamoyl phosphate + N-Acetylornithine <=> Orthophosphate + N-Acetyl-L-citrulline (R07245, EC 2.1.3.9). Catalysed by N-acetylornithine carbamoyltransferase: BEQ56_08645.
Step 6: N-Acetyl-L-citrulline <=> L-Citrulline. N-Acetyl-L-citrulline + H2O <=> Acetate + L-Citrulline (R09107, EC 3.5.1.16). Catalysed by acetylornithine deacetylase: BEQ56_03190, BEQ56_10405.
Step 7: L-Citrulline + L-Aspartate <=> N-(L-Arginino)succinate. Reaction R01954 (BEQ56_11350), as in step 2 of module M00844.
Step 8: N-(L-Arginino)succinate <=> L-Arginine + Fumarate. Reaction R01086 (BEQ56_11355), as in step 3 of module M00844.

[Pyrimidine deoxyribonucleotide biosynthesis, UDP => dTTP (module M00938, partly present)]
Step 1: UDP <=> dUDP. Reaction R02018 (BEQ56_02495), as in step 7 of module M00053.
Step 2: dUDP <=> dUTP. Reaction R02331 (BEQ56_09480), as in step 8 of module M00053.
Step 3: dUTP <=> dUMP. dUTP + H2O <=> dUMP + Diphosphate (R02100, EC 3.6.1.23). Catalysed by dUTP diphosphatase: BEQ56_09485.
Step 4: dUMP <=> dTMP. Reaction R02101 or R06613. No gene is listed for this step.
Step 5: dTMP <=> dTDP. ATP + dTMP <=> ADP + dTDP (R02094, EC 2.7.4.9). Catalysed by dTMP kinase: BEQ56_02735.
Step 6: dTDP <=> dTTP. ATP + dTDP <=> ADP + dTTP (R02093, EC 2.7.4.6). Catalysed by nucleoside-diphosphate kinase: BEQ56_09480.

[Guanine ribonucleotide biosynthesis, IMP => GDP,GTP (module M00050, partly present)]
Step 1: IMP <=> Xanthosine 5'-phosphate. Reaction R01130. No gene is listed for this step.
Step 2: Xanthosine 5'-phosphate <=> GMP. ATP + Xanthosine 5'-phosphate + Ammonia <=> AMP + Diphosphate + GMP (R01230, EC 6.3.5.2). Catalysed by GMP synthase (glutamine-hydrolysing): BEQ56_05415, BEQ56_09240. Alternatively: ATP + Xanthosine 5'-phosphate + L-Glutamine + H2O <=> AMP + Diphosphate + GMP + L-Glutamate (R01231, EC 6.3.5.2). Catalysed by GMP synthase (glutamine-hydrolysing): BEQ56_05415, BEQ56_09240.
Step 3: GMP <=> GDP. ATP + GMP <=> ADP + GDP (R00332, EC 2.7.4.8). Catalysed by guanylate kinase: BEQ56_05985.
Step 4: GDP <=> GTP. ATP + GDP <=> ADP + GTP (R00330, EC 2.7.4.6). Catalysed by nucleoside-diphosphate kinase: BEQ56_09480.

[GDP-D-Rha4N biosynthesis, Fru-6P => GDP-D-Rha4N (module M01006, partly present)]
Step 1: D-Fructose 6-phosphate <=> D-Mannose 6-phosphate. D-Mannose 6-phosphate <=> D-Fructose 6-phosphate (R00772, EC 5.3.1.8). Catalysed by mannose-6-phosphate isomerase: BEQ56_06180.
Step 2: D-Mannose 6-phosphate <=> D-Mannose 1-phosphate. Reaction R01818. No gene is listed for this step.
Step 3: D-Mannose 1-phosphate <=> GDP-mannose. GTP + D-Mannose 1-phosphate <=> Diphosphate + GDP-mannose (R00885, EC 2.7.7.13). Catalysed by mannose-1-phosphate guanylyltransferase: BEQ56_06620.
Step 4: GDP-mannose <=> GDP-4-dehydro-6-deoxy-D-mannose. Reaction R00888 (BEQ56_03575), as in step 1 of module M01016.
Step 5: GDP-4-dehydro-6-deoxy-D-mannose <=> GDP-4-amino-4,6-dideoxy-alpha-D-mannose. GDP-4-amino-4,6-dideoxy-alpha-D-mannose + 2-Oxoglutarate <=> GDP-4-dehydro-6-deoxy-D-mannose + L-Glutamate (R10460, EC 2.6.1.102). Catalysed by perosamine synthetase: BEQ56_04255, BEQ56_12635, BEQ56_13070.

[C1-unit interconversion, prokaryotes (module M00140, partly present)]
Step 1: Tetrahydrofolate <=> 5,10-Methylenetetrahydrofolate. 5,10-Methylenetetrahydrofolate + Glycine + H2O <=> Tetrahydrofolate + L-Serine (R00945, EC 2.1.2.1). Catalysed by glycine hydroxymethyltransferase: BEQ56_09100.
Step 2: 5,10-Methylenetetrahydrofolate <=> 5,10-Methenyltetrahydrofolate. 5,10-Methylenetetrahydrofolate + NADP+ <=> 5,10-Methenyltetrahydrofolate + NADPH (R01220, EC 1.5.1.5). Catalysed by methylenetetrahydrofolate dehydrogenase (NADP+) / methenyltetrahydrofolate cyclohydrolase: BEQ56_12260.
Step 3: 5,10-Methenyltetrahydrofolate <=> 10-Formyltetrahydrofolate. 5,10-Methenyltetrahydrofolate + H2O <=> 10-Formyltetrahydrofolate + H+ (R01655, EC 3.5.4.9). Catalysed by methylenetetrahydrofolate dehydrogenase (NADP+) / methenyltetrahydrofolate cyclohydrolase: BEQ56_12260.
Step 4: 10-Formyltetrahydrofolate <=> Tetrahydrofolate. Reaction R00943. No gene is listed for this step.

[Biotin biosynthesis, pimeloyl-ACP/CoA => biotin (module M00123, partly present)]
Step 1: Pimeloyl-[acyl-carrier protein] <=> 8-Amino-7-oxononanoate. Reaction R10124. No gene is listed for this step.
Step 2: New starting compound: Pimeloyl-CoA <=> 8-Amino-7-oxononanoate. Reaction R03210. No gene is listed for this step.
Step 3: 8-Amino-7-oxononanoate <=> 7,8-Diaminononanoate. S-Adenosyl-L-methionine + 8-Amino-7-oxononanoate <=> S-Adenosyl-4-methylthio-2-oxobutanoate + 7,8-Diaminononanoate (R03231, EC 2.6.1.62). Catalysed by adenosylmethionine---8-amino-7-oxononanoate aminotransferase: BEQ56_03590.
Step 4: 7,8-Diaminononanoate <=> Dethiobiotin. ATP + 7,8-Diaminononanoate + CO2 <=> ADP + Orthophosphate + Dethiobiotin (R03182, EC 6.3.3.3). Catalysed by dethiobiotin synthetase: BEQ56_03595.
Step 5: Dethiobiotin <=> Biotin. Dethiobiotin + Sulfur donor + 2 S-Adenosyl-L-methionine + 2 e- + 2 H+ <=> Biotin + 2 L-Methionine + 2 5'-Deoxyadenosine (R01078, EC 2.8.1.6). Catalysed by biotin synthase: BEQ56_03600.

[Isoleucine biosynthesis, pyruvate => 2-oxobutanoate (module M00535, partly present)]
Step 1: Pyruvate <=> (R)-2-Methylmalate. Reaction R07399. No gene is listed for this step.
Step 2: (R)-2-Methylmalate <=> 2-Methylmaleate. (R)-2-Methylmalate <=> 2-Methylmaleate + H2O (R03896, EC 4.2.1.35). Catalysed by 3-isopropylmalate/(R)-2-methylmalate dehydratase large subunit: BEQ56_07020; 3-isopropylmalate/(R)-2-methylmalate dehydratase small subunit: BEQ56_07025.
Step 3: 2-Methylmaleate <=> D-erythro-3-Methylmalate. 2-Methylmaleate + H2O <=> D-erythro-3-Methylmalate (R03898, EC 4.2.1.35). Catalysed by 3-isopropylmalate/(R)-2-methylmalate dehydratase large subunit: BEQ56_07020; 3-isopropylmalate/(R)-2-methylmalate dehydratase small subunit: BEQ56_07025.
Step 4: D-erythro-3-Methylmalate <=> 2-Oxobutanoate. 2-Oxobutanoate + CO2 + NADH + H+ <=> D-erythro-3-Methylmalate + NAD+ (R00994, EC 1.1.1.85). Catalysed by 3-isopropylmalate dehydrogenase: BEQ56_07030.

[Glycine cleavage system (module M00621, partly present)]
Step 1: Glycine + Lipoylprotein <=> [Protein]-S8-aminomethyldihydrolipoyllysine + CO2 (R03425, EC 1.4.4.2). Catalysed by glycine cleavage system P protein (glycine dehydrogenase) subunit 1: BEQ56_12980; glycine cleavage system P protein (glycine dehydrogenase) subunit 2: BEQ56_12985.
Step 2: [Protein]-S8-aminomethyldihydrolipoyllysine + Tetrahydrofolate <=> Dihydrolipoylprotein + 5,10-Methylenetetrahydrofolate + Ammonia. Reaction R04125. No gene is listed for this step.
Step 3: Dihydrolipoylprotein <=> Lipoylprotein. Dihydrolipoylprotein + NAD+ <=> Lipoylprotein + NADH + H+ (R03815, EC 1.8.1.4). Catalysed by dihydrolipoyl dehydrogenase: BEQ56_00570.
Step 4: From the substrate of step 2: Glycine + Tetrahydrofolate <=> Ammonia + 5,10-Methylenetetrahydrofolate. Glycine + Tetrahydrofolate + NAD+ <=> 5,10-Methylenetetrahydrofolate + Ammonia + CO2 + NADH + H+ (R01221, EC 1.4.1.27). Catalysed by glycine cleavage system P protein (glycine dehydrogenase) subunit 1: BEQ56_12980; glycine cleavage system P protein (glycine dehydrogenase) subunit 2: BEQ56_12985; dihydrolipoyl dehydrogenase: BEQ56_00570; glycine cleavage system H protein: BEQ56_12975.

[Galactose degradation, Leloir pathway, galactose => alpha-D-glucose-1P (module M00632, partly present)]
Step 1: D-Galactose <=> alpha-D-Galactose (R10619, EC 5.1.3.3). Catalysed by aldose 1-epimerase: BEQ56_01010, BEQ56_08660.
Step 2: alpha-D-Galactose <=> alpha-D-Galactose 1-phosphate. ATP + alpha-D-Galactose <=> ADP + alpha-D-Galactose 1-phosphate (R01092, EC 2.7.1.6). Catalysed by galactokinase: BEQ56_12665.
Step 3: alpha-D-Galactose 1-phosphate + UDP-glucose <=> UDP-alpha-D-galactose + D-Glucose 1-phosphate. Reaction R00955. No gene is listed for this step.
Step 4: UDP-alpha-D-galactose <=> UDP-glucose. Reaction R00291 (BEQ56_03125, BEQ56_04260, BEQ56_04345), as in step 1 of module M01004.

[Trehalose biosynthesis, D-glucose-1P => trehalose (module M00565, partly present)]
Step 1: D-Glucose 1-phosphate <=> ADP-glucose. ATP + D-Glucose 1-phosphate <=> Diphosphate + ADP-glucose (R00948, EC 2.7.7.27). Catalysed by glucose-1-phosphate adenylyltransferase: BEQ56_01195.
Step 2: ADP-glucose <=> Amylose. ADP-glucose + Amylose <=> ADP + Amylose (R02421, EC 2.4.1.21). Catalysed by starch synthase: BEQ56_08060.
Step 3: Amylose <=> Starch. Reaction R02110. No gene is listed for this step.
Step 4: Starch <=> Maltodextrin. Starch + n H2O <=> (n+1) Maltodextrin (R11261, EC 3.2.1.68). Catalysed by isoamylase: BEQ56_00595.
Step 5: Maltodextrin <=> 1-alpha-D-[(1->4)-alpha-D-Glucosyl](n-1)-alpha-D-glucopyranoside. Reaction R01824. No gene is listed for this step.
Step 6: 1-alpha-D-[(1->4)-alpha-D-Glucosyl](n-1)-alpha-D-glucopyranoside <=> alpha,alpha-Trehalose. Reaction R11256. No gene is listed for this step.

[Guanine ribonucleotide degradation, GMP => Urate (module M00959, partly present)]
Step 1: GMP <=> Guanosine. GMP + H2O <=> Guanosine + Orthophosphate (R01227, EC 3.1.3.5). Catalysed by 5'/3'-nucleotidase: BEQ56_04395; 5'-nucleotidase / UDP-sugar diphosphatase: BEQ56_11295.
Step 2: Guanosine <=> Guanine. Guanosine + Orthophosphate <=> Guanine + alpha-D-Ribose 1-phosphate (R02147, EC 2.4.2.1). Catalysed by purine-nucleoside phosphorylase: BEQ56_05445, BEQ56_06335; purine-nucleoside phosphorylase: BEQ56_10270, BEQ56_10340; purine-nucleoside/S-methyl-5'-thioadenosine phosphorylase / adenosine deaminase: BEQ56_07800.
Step 3: Guanine <=> Xanthine. Reaction R01676. No gene is listed for this step.
Step 4: Xanthine <=> Urate. Reaction R02103 (BEQ56_00265, BEQ56_00260), as in step 7 of module M00958.

[CDP-Tyv biosynthesis, Glc-1P => CDP-Par => CDP-Tyv (module M01029, partly present)]
Step 1: D-Glucose 1-phosphate <=> CDP-glucose. CTP + D-Glucose 1-phosphate <=> Diphosphate + CDP-glucose (R00956, EC 2.7.7.33). Catalysed by glucose-1-phosphate cytidylyltransferase: BEQ56_10725.
Step 2: CDP-glucose <=> CDP-4-dehydro-6-deoxy-D-glucose. CDP-glucose <=> CDP-4-dehydro-6-deoxy-D-glucose + H2O (R02426, EC 4.2.1.45). Catalysed by CDP-glucose 4,6-dehydratase: BEQ56_10740.
Step 3: CDP-4-dehydro-6-deoxy-D-glucose <=> CDP-4-dehydro-3,6-dideoxy-D-glucose. Reaction R03391 or R03392. No gene is listed for this step.
Step 4: CDP-4-dehydro-3,6-dideoxy-D-glucose <=> CDP-3,6-dideoxy-D-glucose. Reaction R04265. No gene is listed for this step.
Step 5: CDP-3,6-dideoxy-D-glucose <=> CDP-3,6-dideoxy-D-mannose (R04266, EC 5.1.3.10). Catalysed by CDP-paratose 2-epimerase: BEQ56_06695.

[UDP-ManNAc3NAcA biosynthesis, UDP-GlcNAc => UDP-ManNAc3NAcA (module M01035, partly present)]
Step 1: UDP-N-acetyl-alpha-D-glucosamine <=> UDP-N-acetyl-2-amino-2-deoxy-D-glucuronate. UDP-N-acetyl-alpha-D-glucosamine + 2 NAD+ + H2O <=> UDP-N-acetyl-2-amino-2-deoxy-D-glucuronate + 2 NADH + 2 H+ (R00421, EC 1.1.1.136). Catalysed by UDP-N-acetyl-D-glucosamine dehydrogenase: BEQ56_03670.
Step 2: UDP-N-acetyl-2-amino-2-deoxy-D-glucuronate <=> UDP-2-acetamido-2-deoxy-alpha-D-ribo-hex-3-uluronate. UDP-N-acetyl-2-amino-2-deoxy-D-glucuronate + NAD+ <=> UDP-2-acetamido-2-deoxy-alpha-D-ribo-hex-3-uluronate + NADH + H+ (R10140, EC 1.1.1.335). Catalysed by UDP-N-acetyl-2-amino-2-deoxyglucuronate dehydrogenase: BEQ56_06830.
Step 3: UDP-2-acetamido-2-deoxy-alpha-D-ribo-hex-3-uluronate <=> UDP-2-acetamido-3-amino-2,3-dideoxy-alpha-D-glucuronate. Reaction R10141. No gene is listed for this step.
Step 4: UDP-2-acetamido-3-amino-2,3-dideoxy-alpha-D-glucuronate <=> UDP-2,3-diacetamido-2,3-dideoxy-alpha-D-glucuronate. Acetyl-CoA + UDP-2-acetamido-3-amino-2,3-dideoxy-alpha-D-glucuronate <=> CoA + UDP-2,3-diacetamido-2,3-dideoxy-alpha-D-glucuronate (R10100, EC 2.3.1.201). Catalysed by UDP-2-acetamido-3-amino-2,3-dideoxy-glucuronate N-acetyltransferase: BEQ56_00005.
Step 5: UDP-2,3-diacetamido-2,3-dideoxy-alpha-D-glucuronate <=> UDP-2,3-diacetamido-2,3-dideoxy-alpha-D-mannuronate. Reaction R09600. No gene is listed for this step.

[Serine biosynthesis, glycerate-3P => serine (module M00020, partly present)]
Step 1: 3-Phospho-D-glycerate <=> 3-Phosphonooxypyruvate. 3-Phospho-D-glycerate + NAD+ <=> 3-Phosphonooxypyruvate + NADH + H+ (R01513, EC 1.1.1.95). Catalysed by D-3-phosphoglycerate dehydrogenase / 2-oxoglutarate reductase: BEQ56_07695.
Step 2: 3-Phosphonooxypyruvate <=> O-Phospho-L-serine. O-Phospho-L-serine + 2-Oxoglutarate <=> 3-Phosphonooxypyruvate + L-Glutamate (R04173, EC 2.6.1.52). Catalysed by phosphoserine aminotransferase: BEQ56_07690.
Step 3: O-Phospho-L-serine <=> L-Serine. Reaction R00582. No gene is listed for this step.

[Methionine degradation (module M00035, partly present)]
Step 1: L-Methionine <=> S-Adenosyl-L-methionine. Orthophosphate + Diphosphate + S-Adenosyl-L-methionine <=> ATP + L-Methionine + H2O (R00177, EC 2.5.1.6). Catalysed by S-adenosylmethionine synthetase: BEQ56_02665.
Step 2: S-Adenosyl-L-methionine <=> S-Adenosyl-L-homocysteine. Reaction R04858. No gene is listed for this step.
Step 3: S-Adenosyl-L-homocysteine <=> L-Homocysteine. S-Adenosyl-L-homocysteine + H2O <=> Adenosine + L-Homocysteine (R00192, EC 3.13.2.1). Catalysed by adenosylhomocysteinase: BEQ56_10950.
Step 4: L-Serine + L-Homocysteine <=> L-Cystathionine. Reaction R01290. No gene is listed for this step.

[Glycogen degradation, glycogen => glucose-6P (module M00855, partly present)]
Step 1: Starch <=> D-Glucose 1-phosphate. Starch + Orthophosphate <=> Amylose + D-Glucose 1-phosphate (R02111, EC 2.4.1.1). Catalysed by glycogen phosphorylase: BEQ56_03640; 4-alpha-glucanotransferase: BEQ56_08065.
Step 2: D-Glucose 1-phosphate <=> D-Glucose 6-phosphate (R08639, EC 5.4.2.2). Catalysed by phosphoglucomutase: BEQ56_10280.

[Further reactions]
* Acetoacetyl-[acp] <=> (3R)-3-Hydroxybutanoyl-[acyl-carrier protein]. (3R)-3-Hydroxybutanoyl-[acyl-carrier protein] + NADP+ <=> Acetoacetyl-[acp] + NADPH + H+ (R04533, EC 1.1.1.100). Catalysed by 3-oxoacyl-[acyl-carrier protein] reductase: BEQ56_10115.
* 3-Oxohexanoyl-[acp] <=> (3R)-3-Hydroxyhexanoyl-[acyl-carrier protein]. (3R)-3-Hydroxyhexanoyl-[acyl-carrier protein] + NADP+ <=> 3-Oxohexanoyl-[acp] + NADPH + H+ (R04953, EC 1.1.1.100). Catalysed by 3-oxoacyl-[acyl-carrier protein] reductase: BEQ56_10115.
* 3-Oxooctanoyl-[acp] <=> (3R)-3-Hydroxyoctanoyl-[acyl-carrier protein]. (3R)-3-Hydroxyoctanoyl-[acyl-carrier protein] + NADP+ <=> 3-Oxooctanoyl-[acp] + NADPH + H+ (R04536, EC 1.1.1.100). Catalysed by 3-oxoacyl-[acyl-carrier protein] reductase: BEQ56_10115.
* 3-Oxodecanoyl-[acp] <=> (3R)-3-Hydroxydecanoyl-[acyl-carrier protein]. (3R)-3-Hydroxydecanoyl-[acyl-carrier protein] + NADP+ <=> 3-Oxodecanoyl-[acp] + NADPH (R04534, EC 1.1.1.100). Catalysed by 3-oxoacyl-[acyl-carrier protein] reductase: BEQ56_10115.
* 3-Oxododecanoyl-[acp] <=> (3R)-3-Hydroxydodecanoyl-[acyl-carrier protein]. (3R)-3-Hydroxydodecanoyl-[acyl-carrier protein] + NADP+ <=> 3-Oxododecanoyl-[acp] + NADPH + H+ (R04964, EC 1.1.1.100). Catalysed by 3-oxoacyl-[acyl-carrier protein] reductase: BEQ56_10115.
* 3-Oxotetradecanoyl-[acp] <=> (3R)-3-Hydroxytetradecanoyl-[acyl-carrier protein]. (3R)-3-Hydroxytetradecanoyl-[acyl-carrier protein] + NADP+ <=> 3-Oxotetradecanoyl-[acp] + NADPH + H+ (R04566, EC 1.1.1.100). Catalysed by 3-oxoacyl-[acyl-carrier protein] reductase: BEQ56_10115.
* 3-Oxohexadecanoyl-[acp] <=> (3R)-3-Hydroxypalmitoyl-[acyl-carrier protein]. (3R)-3-Hydroxypalmitoyl-[acyl-carrier protein] + NADP+ <=> 3-Oxohexadecanoyl-[acp] + NADPH + H+ (R04543, EC 1.1.1.100). Catalysed by 3-oxoacyl-[acyl-carrier protein] reductase: BEQ56_10115.
* 3-Oxohexanoyl-CoA <=> Butanoyl-CoA + Acetyl-CoA. Acetyl-CoA + Butanoyl-CoA <=> CoA + 3-Oxohexanoyl-CoA (R01177, EC 2.3.1.9). Catalysed by acetyl-CoA C-acetyltransferase: BEQ56_02385, BEQ56_05250, BEQ56_10120.
* 7,9,12-Octaketide intermediate 3 <=> Octaketide bicyclic intermediate. 7,9,12-Octaketide intermediate 3 <=> Octaketide bicyclic intermediate + H2O (R09305, EC 4.-.-.-). Catalysed by cyclase: BEQ56_06515.
* Acetaldehyde <=> Acetyl-CoA. Acetaldehyde + CoA + NAD+ <=> Acetyl-CoA + NADH + H+ (R00228, EC 1.2.1.10). Catalysed by acetaldehyde dehydrogenase / alcohol dehydrogenase: BEQ56_06260.
* 2-Oxoglutarate <=> L-Glutamate. L-Glutamate + NADP+ + H2O <=> 2-Oxoglutarate + Ammonia + NADPH + H+ (R00248, EC 1.4.1.13). Catalysed by glutamate synthase (NADPH) small chain: BEQ56_07240.
* L-Glutamate <=> L-threo-3-Methylaspartate. L-threo-3-Methylaspartate <=> L-Glutamate (R00262, EC 5.4.99.1). Catalysed by methylaspartate mutase sigma subunit: BEQ56_05615; methylaspartate mutase epsilon subunit: BEQ56_05605.
* L-threo-3-Methylaspartate <=> Mesaconate. L-threo-3-Methylaspartate <=> Mesaconate + Ammonia (R03696, EC 4.3.1.2). Catalysed by methylaspartate ammonia-lyase: BEQ56_05600.
* D-Erythrose 4-phosphate + Glycerone phosphate <=> Sedoheptulose 1,7-bisphosphate. Sedoheptulose 1,7-bisphosphate <=> Glycerone phosphate + D-Erythrose 4-phosphate (R01829, EC 4.1.2.13). Catalysed by fructose-bisphosphate aldolase, class II: BEQ56_00885, BEQ56_03795, BEQ56_10315, kbaY, BEQ56_11830.
* 6-(Hydroxymethyl)-7,8-dihydropterin <=> Dihydropteroate. 6-(Hydroxymethyl)-7,8-dihydropterin + 4-Aminobenzoate <=> Dihydropteroate + H2O (R03066, EC 2.5.1.15). Catalysed by dihydropteroate synthase: BEQ56_01265.
* 6-Hydroxymethyl-7,8-dihydropterin diphosphate <=> Dihydropteroate. 6-Hydroxymethyl-7,8-dihydropterin diphosphate + 4-Aminobenzoate <=> Diphosphate + Dihydropteroate (R03067, EC 2.5.1.15). Catalysed by dihydropteroate synthase: BEQ56_01265.
* Dihydropteroate <=> Dihydrofolate. ATP + Dihydropteroate + L-Glutamate <=> ADP + Orthophosphate + Dihydrofolate (R02237, EC 6.3.2.12, 6.3.2.17). Catalysed by dihydrofolate synthase / folylpolyglutamate synthase: BEQ56_06405.
* 5'-Methylthioadenosine <=> S-Methyl-5-thio-D-ribose 1-phosphate. 5'-Methylthioadenosine + Orthophosphate <=> Adenine + S-Methyl-5-thio-D-ribose 1-phosphate (R01402, EC 2.4.2.28). Catalysed by purine-nucleoside/S-methyl-5'-thioadenosine phosphorylase / adenosine deaminase: BEQ56_07800.
* S-Methyl-5-thio-D-ribose 1-phosphate <=> S-Methyl-5-thio-D-ribulose 1-phosphate (R04420, EC 5.3.1.23). Catalysed by methylthioribose-1-phosphate isomerase: BEQ56_06325, BEQ56_10275.
* Sirohydrochlorin <=> Cobalt-sirohydrochlorin. Sirohydrochlorin + Cobalt ion <=> Cobalt-sirohydrochlorin + 2 H+ (R05807, EC 4.99.1.3). Catalysed by sirohydrochlorin cobaltochelatase: BEQ56_04715.
* Cobalt-factor III <=> Cobalt-precorrin 4. S-Adenosyl-L-methionine + Cobalt-factor III + Reduced acceptor <=> S-Adenosyl-L-homocysteine + Cobalt-precorrin 4 + Acceptor (R11580, EC 2.1.1.272). Catalysed by precorrin-3B C17-methyltransferase / cobalt-factor III methyltransferase: BEQ56_04705.
* Cobalt-precorrin 5B <=> Cobalt-precorrin 6. Cobalt-precorrin 5B + S-Adenosyl-L-methionine <=> Cobalt-precorrin 6 + S-Adenosyl-L-homocysteine (R07773, EC 2.1.1.195). Catalysed by cobalt-precorrin-5B (C1)-methyltransferase: BEQ56_04695.
* Cobalt-dihydro-precorrin 6 <=> Cobalt-precorrin 7. Cobalt-dihydro-precorrin 6 + S-Adenosyl-L-methionine <=> Cobalt-precorrin 7 + S-Adenosyl-L-homocysteine + CO2 (R07774, EC 2.1.1.196). Catalysed by precorrin-6B C5,15-methyltransferase / cobalt-precorrin-6B C5,C15-methyltransferase: BEQ56_04690.
* Cobalt-precorrin 7 <=> Cobalt-precorrin 8. Cobalt-precorrin 7 + S-Adenosyl-L-methionine <=> Cobalt-precorrin 8 + S-Adenosyl-L-homocysteine (R07775, EC 2.1.1.289). Catalysed by precorrin-6B C5,15-methyltransferase / cobalt-precorrin-6B C5,C15-methyltransferase: BEQ56_04690.
* Cobalt-precorrin 8 <=> Cobyrinate (R05814, EC 5.4.99.60). Catalysed by precorrin-8X/cobalt-precorrin-8 methylmutase: BEQ56_04700.
* Cobyrinate <=> Cob(II)yrinate a,c diamide. Cobyrinate + 2 L-Glutamine + 2 ATP + 2 H2O <=> Cob(II)yrinate a,c diamide + 2 L-Glutamate + 2 ADP + 2 Orthophosphate (R05815, EC 6.3.5.11). Catalysed by cobyrinic acid a,c-diamide synthase: BEQ56_04685.
* 1-(5'-Phosphoribosyl)-5-amino-4-(N-succinocarboxamide)-imidazole <=> 1-(5'-Phosphoribosyl)-5-amino-4-imidazolecarboxamide. 1-(5'-Phosphoribosyl)-5-amino-4-(N-succinocarboxamide)-imidazole <=> Fumarate + 1-(5'-Phosphoribosyl)-5-amino-4-imidazolecarboxamide (R04559, EC 4.3.2.2). Catalysed by adenylosuccinate lyase: BEQ56_07995.
* 15-cis-Phytoene <=> all-trans-Phytofluene. 15-cis-Phytoene + Acceptor <=> all-trans-Phytofluene + Reduced acceptor (R09692, EC 1.3.99.28, 1.3.99.29, 1.3.99.31). Catalysed by phytoene desaturase: BEQ56_03270.
* all-trans-Phytofluene <=> all-trans-zeta-Carotene. all-trans-Phytofluene + Acceptor <=> all-trans-zeta-Carotene + Reduced acceptor (R04787, EC 1.3.99.28, 1.3.99.29, 1.3.99.31). Catalysed by phytoene desaturase: BEQ56_03270.
* all-trans-zeta-Carotene <=> all-trans-Neurosporene. all-trans-zeta-Carotene + Reduced acceptor + Oxygen <=> all-trans-Neurosporene + 2 H2O + Acceptor (R04798, EC 1.3.99.26, 1.3.99.28, 1.3.99.31). Catalysed by phytoene desaturase: BEQ56_03270.
* all-trans-Neurosporene <=> Lycopene. all-trans-Neurosporene + Reduced acceptor + Oxygen <=> Lycopene + Acceptor + 2 H2O (R04800, EC 1.3.99.26, 1.3.99.31). Catalysed by phytoene desaturase: BEQ56_03270.
* Isopentenyl phosphate <=> Isopentenyl diphosphate. ATP + Isopentenyl phosphate <=> ADP + Isopentenyl diphosphate (R10093, EC 2.7.4.26). Catalysed by isopentenyl phosphate kinase: BEQ56_06645.
* L-2-Aminoadipate <=> 2-Oxoadipate. L-2-Aminoadipate + 2-Oxoglutarate <=> 2-Oxoadipate + L-Glutamate (R01939, EC 2.6.1.39). Catalysed by 2-aminoadipate transaminase: BEQ56_09255.
* Precorrin 3B <=> Precorrin 4. S-Adenosyl-L-methionine + Precorrin 3B <=> S-Adenosyl-L-homocysteine + Precorrin 4 (R05180, EC 2.1.1.131). Catalysed by precorrin-3B C17-methyltransferase / cobalt-factor III methyltransferase: BEQ56_04705.
* Precorrin 6Y <=> Precorrin 8X. 2 S-Adenosyl-L-methionine + Precorrin 6Y <=> 2 S-Adenosyl-L-homocysteine + Precorrin 8X + CO2 (R05149, EC 2.1.1.132). Catalysed by precorrin-6B C5,15-methyltransferase / cobalt-precorrin-6B C5,C15-methyltransferase: BEQ56_04690.
* Precorrin 8X <=> Hydrogenobyrinate (R05177, EC 5.4.99.61). Catalysed by precorrin-8X/cobalt-precorrin-8 methylmutase: BEQ56_04700.
* Hydrogenobyrinate <=> Hydrogenobyrinate a,c diamide. Hydrogenobyrinate + 2 L-Glutamine + 2 ATP + 2 H2O <=> Hydrogenobyrinate a,c diamide + 2 Orthophosphate + 2 L-Glutamate + 2 ADP (R05224, EC 6.3.5.9). Catalysed by cobyrinic acid a,c-diamide synthase: BEQ56_04685.
* N-(5'-Phospho-D-1'-ribulosylformimino)-5-amino-1-(5''-phospho-D-ribosyl)-4-imidazolecarboxamide <=> D-erythro-1-(Imidazol-4-yl)glycerol 3-phosphate. N-(5'-Phospho-D-1'-ribulosylformimino)-5-amino-1-(5''-phospho-D-ribosyl)-4-imidazolecarboxamide + L-Glutamine <=> D-erythro-1-(Imidazol-4-yl)glycerol 3-phosphate + 1-(5'-Phosphoribosyl)-5-amino-4-imidazolecarboxamide + L-Glutamate (R04558, EC 4.3.2.10). Catalysed by imidazole glycerol-phosphate synthase subunit HisF: BEQ56_08870.
* L-Histidinol phosphate <=> L-Histidinol. L-Histidinol phosphate + H2O <=> L-Histidinol + Orthophosphate (R03013, EC 3.1.3.15). Catalysed by histidinol-phosphatase (PHP family): BEQ56_11690.
* Hydroxypyruvate <=> D-Glycerate. D-Glycerate + NAD+ <=> Hydroxypyruvate + NADH + H+ (R01388, EC 1.1.1.29). Catalysed by glycerate dehydrogenase: BEQ56_08510.
* D-Glycerate <=> 2-Phospho-D-glycerate. D-Glycerate + ATP <=> 2-Phospho-D-glycerate + ADP (R08572, EC 2.7.1.165). Catalysed by glycerate 2-kinase: BEQ56_10155; glycerate 2-kinase: BEQ56_01625.
* L-Glutamate <=> L-Glutamyl-tRNA(Glu). tRNA(Glu) + L-Glutamate + ATP <=> L-Glutamyl-tRNA(Glu) + Diphosphate + AMP (R05578, EC 6.1.1.17). Catalysed by glutamyl-tRNA synthetase: BEQ56_10075.
* Uroporphyrinogen III <=> Coproporphyrinogen III. Uroporphyrinogen III <=> Coproporphyrinogen III + 4 CO2 (R03197, EC 4.1.1.37). Catalysed by uroporphyrinogen decarboxylase: BEQ56_09355.
* Glyoxylate + L-Glutamate <=> 2-Oxoglutarate + Glycine. Glycine + 2-Oxoglutarate <=> Glyoxylate + L-Glutamate (R00372, EC 2.6.1.-). Catalysed by 2-aminoadipate transaminase: BEQ56_09255.
* Glyoxylate <=> Glycine. L-Alanine + Glyoxylate <=> Pyruvate + Glycine (R00369, EC 2.6.1.-). Catalysed by 2-aminoadipate transaminase: BEQ56_09255.
* 3-Ketoglutaryl-[acp] methyl ester <=> 3-Hydroxyglutaryl-[acp] methyl ester. 3-Ketoglutaryl-[acp] methyl ester + NADPH + H+ <=> 3-Hydroxyglutaryl-[acp] methyl ester + NADP+ (R10116, EC 1.1.1.100). Catalysed by 3-oxoacyl-[acyl-carrier protein] reductase: BEQ56_10115.
* 3-Ketopimeloyl-[acp] methyl ester <=> 3-Hydroxypimeloyl-[acp] methyl ester. 3-Ketopimeloyl-[acp] methyl ester + NADPH + H+ <=> 3-Hydroxypimeloyl-[acp] methyl ester + NADP+ (R10120, EC 1.1.1.100). Catalysed by 3-oxoacyl-[acyl-carrier protein] reductase: BEQ56_10115.
* Uridine <=> alpha-D-Ribose 1-phosphate. Uridine + Orthophosphate <=> Uracil + alpha-D-Ribose 1-phosphate (R01876, EC 2.4.2.2, 2.4.2.3). Catalysed by pyrimidine-nucleoside phosphorylase: BEQ56_01125; uridine phosphorylase: BEQ56_10665, BEQ56_10695, BEQ56_10700, BEQ56_12860.
* D-Ribulose 1-phosphate <=> Glycerone phosphate. D-Ribulose 1-phosphate <=> Glycerone phosphate + Glycolaldehyde (R12696, EC 4.1.2.17). Catalysed by L-fuculose-phosphate aldolase: BEQ56_06380.
* Riboflavin <=> FMN. ATP + Riboflavin <=> ADP + FMN (R00549, EC 2.7.1.26). Catalysed by riboflavin kinase / FMN adenylyltransferase: BEQ56_10795.
* FMN <=> FAD. ATP + FMN <=> Diphosphate + FAD (R00161, EC 2.7.7.2). Catalysed by riboflavin kinase / FMN adenylyltransferase: BEQ56_10795.
* Xylitol <=> D-Xylulose. Xylitol + NAD+ <=> D-Xylulose + NADH + H+ (R01896, EC 1.1.1.14). Catalysed by L-iditol 2-dehydrogenase: BEQ56_06825, BEQ56_07435, BEQ56_08570.
* D-Xylulose <=> D-Xylulose 5-phosphate. ATP + D-Xylulose <=> ADP + D-Xylulose 5-phosphate (R01639, EC 2.7.1.17). Catalysed by xylulokinase: BEQ56_00875, BEQ56_01145, BEQ56_01190, BEQ56_04040.
* (3S)-3-Hydroxyadipyl-CoA <=> 3-Oxoadipyl-CoA. (3S)-3-Hydroxyadipyl-CoA + NAD+ <=> 3-Oxoadipyl-CoA + NADH + H+ (R06941, EC 1.1.1.157). Catalysed by 3-hydroxybutyryl-CoA dehydrogenase: BEQ56_07065.
